One subsystem of AGORA2 Campylobacter jejuni subsp jejuni 51037, a genome-scale metabolic model of Campylobacter jejuni subsp jejuni 51037, version 2.01: 6 reactions and 9 genes.

1. D-Fructose 1-Phosphate D-Glyceraldehyde-3-Phosphate-Lyase, EC 4.1.2.13
   D-Fructose 1-phosphate ⇌ Dihydroxyacetone phosphate + D-Glyceraldehyde  (cytosol)
   Genes: CJE28_RS03815
   Rhea 30854; KEGG R02568; MetaNetX MNXR99460

2. GDP-D-Mannose Dehydratase, EC 4.2.1.47
   GDP-alpha-D-mannose(2-) → GDP-4-dehydro-6-deoxy-alpha-D-mannose(2-) + H2O  (cytosol)
   Genes: WP_002912520.1 or CJE28_RS08855
   Rhea 23823; KEGG R00888; MetaNetX MNXR100377

3. GDP-L-Fucose Synthase, EC 1.1.1.271
   GDP-4-dehydro-6-deoxy-alpha-D-mannose(2-) + H+ + NADPH → GDP-L-fucose(2-) + NADP+  (cytosol)
   Genes: CJE28_RS08860
   Rhea 18888; KEGG R05692; MetaNetX MNXR100108

4. Phosphomannomutase, EC 5.4.2.8
   D-Mannose 1-phosphate ⇌ D-Mannose 6-phosphate  (cytosol)
   Genes: CJE28_RS08765
   Rhea 11143; KEGG R01818; MetaNetX MNXR101729

5. salicylaldehyde:NAD+ oxidoreductase
   H2O + NAD+ + Salicylaldehyde ⇌ 2 H+ + NADH + Salicylic acid, o-Hydroxybenzoic acid  (cytosol)
   Genes: WP_002868665.1 or CJE28_RS03150

6. xylose isomerase, EC 5.3.1.5
   D-glucose ⇌ D-Fructose  (cytosol)
   Genes: CJE28_RS03675 or WP_002882418.1
   MetaNetX MNXR93649

Genes: CJE28_RS03815, CJE28_RS08860, WP_002912520.1, CJE28_RS08855, CJE28_RS08765, WP_002868665.1, CJE28_RS03150, CJE28_RS03675, WP_002882418.1

Subsystem: Fructose and mannose metabolism